2047.689 (emmamglass/PATHGENN): Pentose and glucuronate interconversions
Organism: Rothia dentocariosa
3 reactions and 4 genes.
The model file names no subsystems; reactions are grouped by the subsystem or pathway that their identifiers have in BiGG, VMH, KEGG or MetaCyc, so a group may be only a fragment of its pathway.
The model names genes by KEGG entries, such as rdn:HMPREF0733_11439. These are probably homologs, not this organism's own genes.

1. 2,5-dioxopentanoate:NADP+ 5-oxidoreductase, EC 1.2.1.26, 1.2.1.3
   2,5-Dioxopentanoate + H2O + NADP ⇌ 2-Oxoglutarate + NADPH + 2 H+  (cytosol)
   Genes: rdn:HMPREF0733_11439 or sld:T261_0279

2. 2,3-cis-polyol(DPN) dehydrogenase (C3-5), EC 1.1.1.9
   Xylitol + NAD ⇌ D-Lyxulose + NADH + H+  (cytosol)
   Genes: rdn:HMPREF0733_11304

3. GALU, EC 2.7.7.9
   UTP + Glucose-1-phosphate ⇌ PPi + UDP-glucose  (cytosol)
   Genes: rdn:HMPREF0733_10210

Genes: rdn:HMPREF0733_11439, sld:T261_0279, rdn:HMPREF0733_11304, rdn:HMPREF0733_10210